AGORA2 Streptococcus agalactiae FSL C1 487: Urea cycle
Organism: Streptococcus agalactiae FSL C1 487
5 reactions and 4 genes.

reaction | equation | compartment | EC | gene rule | PMID
G5SADs: L-Glutamate 5-Semialdehyde Dehydratase (Spontaneous) | L-Glutamate 5-semialdehyde → 1-Pyrroline-5-carboxylate + H2O + H+ | cytosol | - | - | -
GLYAMDTRc: Glycine Amidinotransferase, Cytosolic | L-arginine + Glycine ⇌ guanidinoacetic acid + Ornithine | cytosol | 2.1.4.1 | SAG0007_RS120785 or SAG0007_RS115505 or fsa [WP_000873297.1] | -
OCBT: ornithine carbamoyltransferase | Carbamoyl phosphate + Ornithine ⇌ L-citrulline + H+ + phosphate | cytosol | 2.1.3.3 | 1154771.3.502_21.peg | -
ORNDC: Ornithine Decarboxylase | H+ + Ornithine → CO2 + Putrescine | cytosol | 4.1.1.17 | - | -
SPMS: Spermidine Synthase | S-Adenosylmethioninamine + Putrescine → 5-Methylthioadenosine + H+ + Spermidine | cytosol | 2.5.1.16 | - | -